One subsystem of AGORA2 Streptococcus agalactiae A909, a genome-scale metabolic model of Streptococcus agalactiae A909, version 2.01: 4 reactions and 2 genes.

1. 5-Hydroxy-L-Tryptophan Decarboxy-Lyase, EC 4.1.1.28
   5-hydroxy-L-tryptophan + H+ => CO2 + Serotonin  (cytosol)
   Genes: g.352.peg.1754

2. 5-Hydroxykynurenamine Decarboxy-Lyase, EC 4.1.1.28
   5-hydroxykynurenine + H+ => 5-Hydroxykynurenamine + CO2  (cytosol)
   Genes: g.352.peg.1754

3. Acetyl Coenzyme A C-Acetyltransferase, EC 2.3.1.9
   2 Acetyl-CoA <=> Acetoacetyl-CoA + CoA  (cytosol)
   Genes: g.352.peg.1474 or g.352.peg.1474

4. L-Tryptophan Decarboxy-Lyase, EC 4.1.1.28
   H+ + L-tryptophan => CO2 + Tryptamine  (cytosol)
   Genes: g.352.peg.1754

Subsystem: Tryptophan metabolism